# De Novo Triacylglycerol Biosynthesis TG(18:0/20:2(11Z,14Z)/22:5(7Z,10Z,13Z,16Z,19Z)) (SMP0032983, PW033885)

Organism: Homo sapiens
Category: Metabolic

## Reactions and transport
1. NADH + Dihydroxyacetone phosphate + Hydrogen Ion => NAD + Glycerol 3-phosphate; enzyme: Glycerol-3-phosphate dehydrogenase [NAD(+)], cytoplasmic (GPD1)
2. Stearoyl-CoA + Glycerol 3-phosphate => Coenzyme A + LPA(18:0/0:0); enzyme: Glycerol-3-phosphate acyltransferase 1, mitochondrial (GPAM)
3. LPA(18:0/0:0) + Eicosadienoyl-CoA => Coenzyme A + PA(18:0/20:2(11Z,14Z)); enzyme: 1-acyl-sn-glycerol-3-phosphate acyltransferase alpha (AGPAT1)
4. Water + PA(18:0/20:2(11Z,14Z)) => Phosphate + DG(18:0/20:2(11Z,14Z)/0:0); enzyme: Phosphatidate phosphatase LPIN1 (LPIN1)
5. Clupanodonoyl-CoA + DG(18:0/20:2(11Z,14Z)/0:0) => Coenzyme A + TG(18:0/20:2(11Z,14Z)/22:5(7Z,10Z,13Z,16Z,19Z)); enzyme: Diacylglycerol O-acyltransferase 1 (DGAT1)

## Linked pathways
Glycolysis via Dihydroxyacetone phosphate

## Proteins
Glycerol-3-phosphate acyltransferase 1, mitochondrial (GPAM, Q9HCL2); Glycerol-3-phosphate dehydrogenase [NAD(+)], cytoplasmic (GPD1, P21695); 1-acyl-sn-glycerol-3-phosphate acyltransferase alpha (AGPAT1, Q99943); Diacylglycerol O-acyltransferase 1 (DGAT1, O75907); Phosphatidate phosphatase LPIN1 (LPIN1, Q14693)

## Metabolites
Clupanodonoyl-CoA; Coenzyme A; DG(18:0/20:2(11Z,14Z)/0:0); Dihydroxyacetone phosphate; Eicosadienoyl-CoA; Glycerol 3-phosphate; Hydrogen Ion; LPA(18:0/0:0); NAD; NADH; PA(18:0/20:2(11Z,14Z)); Phosphate; Stearoyl-CoA; TG(18:0/20:2(11Z,14Z)/22:5(7Z,10Z,13Z,16Z,19Z)); Water

## Summary
A triglyceride (TG, triacylglycerol, TAG, or triacylglyceride) is an ester derived from glycerol and three fatty acids. Triglycerides are the main constituents of body fat in humans and other animals, as well as vegetable fat. They are also present in the blood to enable the bidirectional transference of adipose fat and blood glucose from the liver, and are a major component of human skin oils. (Wikipedia) De novo biosynthesis of triglycerides is also known as the phosphatidic acid pathway, and it is mainly associated with the liver and adipose tissue. All membrane-localized enzymes are coloured dark green in the image. First, dihydroxyacetone phosphate (or glycerone phosphate) from glycolysis is used by the cytosolic enzyme glycerol-3-phosphate dehydrogenase [NAD(+)] to synthesize sn-glycerol 3-phosphate. Second, the mitochondrial outer membrane enzyme glycerol-3-phosphate acyltransferase esterifies an acyl-group to the sn-1 position of sn-glycerol 3-phosphate to form 1-acyl-sn-glycerol 3-phosphate (lysophosphatidic acid or LPA). The next three steps are localized to the endoplasmic reticulum membrane. The enzyme 1-acyl-sn-glycerol-3-phosphate acyltransferase converts LPA into phosphatidic acid (1,2-diacyl-sn-glycerol 3-phosphate) by esterifying an acyl-group to the sn-2 position of the glycerol backbone. Next, magnesium-dependent phosphatidate phosphatase catalyzes the conversion of phosphatidic acid into diacylglycerol. Last, the enzyme diacylglycerol O-acyltransferase synthesizes triacylglycerol from diacylglycerol and a fatty acyl-CoA.

## References
PMID 18238778, PMID 21873652, PMID 16214399, PMID 8944226, PMID 24549054, PMID 7772607, PMID 14702039, PMID 17974005